One subsystem of EMBL GEMs Bacillus mycoides ATCC 6462, a genome-scale metabolic model of Bacillus mycoides ATCC 6462: 40 reactions and 15 genes.
The model file names no subsystems; reactions are grouped by the subsystem or pathway that their identifiers have in BiGG, VMH, KEGG or MetaCyc, so a group may be only a fragment of its pathway.

1. Acyl-CoA dehydrogenase (octanoyl-CoA), EC 1.3.99.3
   FAD + Octanoyl-CoA (n-C8:0CoA) <=> FADH2 + Trans-Oct-2-enoyl-CoA  (cytosol)

2. 3-hydroxyacyl-CoA dehydratase (3-hydroxyoctanoyl-CoA), EC 4.2.1.74
   (S)-3-Hydroxyoctanoyl-CoA <=> H2O + Trans-Oct-2-enoyl-CoA  (cytosol)
   Genes: WP_002010905.1 or WP_002017012.1 or WP_002088868.1

3. Acyl-CoA dehydrogenase (octadecanoyl-CoA)
   FAD + Stearoyl-CoA (n-C18:0CoA) <=> FADH2 + Trans-Octadec-2-enoyl-CoA  (cytosol)

4. 3-cis-2-trans-enoyl-CoA isomerase, EC 5.3.3.8
   Octadecenoyl-CoA (n-C18:1CoA) <=> Trans-Octadec-2-enoyl-CoA  (cytosol)
   Genes: WP_002010905.1 or WP_002012412.1

5. 3-hydroxyacyl-CoA dehydratase (3-hydroxyoctadecanoyl-CoA), EC 4.2.1.134
   (S)-3-Hydroxyoctadecanoyl-CoA <=> H2O + Trans-Octadec-2-enoyl-CoA  (cytosol)
   Genes: WP_002010905.1

6. 3-cis-2-trans-enoyl-CoA isomerase, EC 5.3.3.8
   Tetradecenoyl-CoA (n-C14:1CoA) <=> Trans-Tetradec-2-enoyl-CoA  (cytosol)
   Genes: WP_002010905.1 or WP_002012412.1

7. 3-hydroxyacyl-CoA dehydratase (3-hydroxytetradecanoyl-CoA), EC 4.2.1.74
   (S)-3-Hydroxytetradecanoyl-CoA <=> H2O + Trans-Tetradec-2-enoyl-CoA  (cytosol)
   Genes: WP_002010905.1 or WP_002017012.1 or WP_002088868.1

8. 3-cis-2-trans-enoyl-CoA isomerase, EC 5.3.3.8
   Hexadecenoyl-CoA (n-C16:1CoA) <=> Trans-Hexadec-2-enoyl-CoA  (cytosol)
   Genes: WP_002010905.1 or WP_002012412.1

9. 3-hydroxyacyl-CoA dehydratase (3-hydroxyhexadecanoyl-CoA), EC 4.2.1.74
   (S)-3-Hydroxyhexadecanoyl-CoA <=> H2O + Trans-Hexadec-2-enoyl-CoA  (cytosol)
   Genes: WP_002010905.1 or WP_002017012.1 or WP_002088868.1

10. 3-hydroxyacyl-CoA dehydratase (3-hydroxybutanoyl-CoA), EC 4.2.1.55
   (S)-3-Hydroxybutanoyl-CoA <=> Crotonoyl-CoA + H2O  (cytosol)
   Genes: WP_002010905.1

11. 3-hydroxyacyl-CoA dehydrogenase (acetoacetyl-CoA), EC 1.1.1.35
   (S)-3-Hydroxybutanoyl-CoA + NAD+ => Acetoacetyl-CoA + H+ + NADH  (cytosol)
   Genes: WP_002012412.1

12. Acetyl-CoA C-acetyltransferase, EC 2.3.1.9
   2 Acetyl-CoA <=> Acetoacetyl-CoA + CoA  (cytosol)
   Genes: WP_002111558.1 or WP_002185170.1 or WP_003192474.1

13. 3-hydroxyacyl-CoA dehydrogenase (3-oxooctadecanoyl-CoA), EC 1.1.1.35
   (S)-3-Hydroxyoctadecanoyl-CoA + NAD+ => 3-Oxooctadecanoyl-CoA + H+ + NADH  (cytosol)
   Genes: WP_002012412.1

14. Acetyl-CoA acyltransferase (hexadecanoyl-CoA), (r)
   3-Oxooctadecanoyl-CoA + CoA <=> Acetyl-CoA + Palmitoyl-CoA (n-C16:0CoA)  (cytosol)
   Genes: WP_002111558.1

15. Acetyl-CoA C-acyltransferase (butanoyl-CoA) (r), EC 2.3.1.9
   Acetyl-CoA + Butanoyl-CoA <=> 3-Oxohexanoyl-CoA + CoA  (cytosol)
   Genes: WP_001206332.1 or WP_002111558.1 or WP_002185170.1

16. 3-hydroxyacyl-CoA dehydrogenase (3-oxohexanoyl-CoA), EC 1.1.1.35
   3-Oxohexanoyl-CoA + H+ + NADH <=> (S)-3-Hydroxyhexanoyl-CoA + NAD+  (cytosol)
   Genes: WP_002184714.1

17. 3-hydroxyacyl-CoA dehydratase (3-hydroxyhexanoyl-CoA), EC 4.2.1.74
   (S)-3-Hydroxyhexanoyl-CoA <=> H2O + Trans-Hex-2-enoyl-CoA  (cytosol)
   Genes: WP_002010905.1 or WP_002017012.1 or WP_002088868.1

18. 3-hydroxyacyl-CoA dehydrogenase (3-oxohexanoyl-CoA), EC 1.1.1.35
   (S)-3-Hydroxyhexanoyl-CoA + NAD+ => 3-Oxohexanoyl-CoA + H+ + NADH  (cytosol)
   Genes: WP_002012412.1

19. Acetyl-CoA C-acyltransferase (hexanoyl-CoA) (r), EC 2.3.1.9
   Acetyl-CoA + Hexanoyl-CoA (n-C6:0CoA) <=> 3-Oxooctanoyl-CoA + CoA  (cytosol)
   Genes: WP_001206332.1 or WP_002111558.1 or WP_002185170.1

20. 3-hydroxyacyl-CoA dehydrogenase (3-oxooctanoyl-CoA), EC 1.1.1.35
   3-Oxooctanoyl-CoA + H+ + NADH <=> (S)-3-Hydroxyoctanoyl-CoA + NAD+  (cytosol)
   Genes: WP_002184714.1

21. 3-hydroxyacyl-CoA dehydrogenase (3-oxooctanoyl-CoA), EC 1.1.1.35
   (S)-3-Hydroxyoctanoyl-CoA + NAD+ => 3-Oxooctanoyl-CoA + H+ + NADH  (cytosol)
   Genes: WP_002012412.1

22. Acetyl-CoA C-acyltransferase (octanoyl-CoA) (r), EC 2.3.1.9
   Acetyl-CoA + Octanoyl-CoA (n-C8:0CoA) <=> 3-Oxodecanoyl-CoA + CoA  (cytosol)
   Genes: WP_001206332.1 or WP_002111558.1 or WP_002185170.1

23. 3-hydroxyacyl-CoA dehydrogenase (3-oxodecanoyl-CoA), EC 1.1.1.35
   3-Oxodecanoyl-CoA + H+ + NADH <=> (S)-3-Hydroxydecanoyl-CoA + NAD+  (cytosol)
   Genes: WP_002184714.1

24. 3-hydroxyacyl-CoA dehydratase (3-hydroxydecanoyl-CoA), EC 4.2.1.74
   (S)-3-Hydroxydecanoyl-CoA <=> Trans-Dec-2-enoyl-CoA + H2O  (cytosol)
   Genes: WP_002010905.1 or WP_002017012.1 or WP_002088868.1

25. 3-hydroxyacyl-CoA dehydrogenase (3-oxodecanoyl-CoA), EC 1.1.1.35
   (S)-3-Hydroxydecanoyl-CoA + NAD+ => 3-Oxodecanoyl-CoA + H+ + NADH  (cytosol)
   Genes: WP_002012412.1

26. Acetyl-CoA C-acyltransferase (dodecanoyl-CoA) (r), EC 2.3.1.9
   Acetyl-CoA + Dodecanoyl-CoA (n-C12:0CoA) <=> 3-Oxotetradecanoyl-CoA + CoA  (cytosol)
   Genes: WP_002111558.1 or WP_002185170.1

27. 3-hydroxyacyl-CoA dehydrogenase (3-oxotetradecanoyl-CoA), EC 1.1.1.35
   3-Oxotetradecanoyl-CoA + H+ + NADH <=> (S)-3-Hydroxytetradecanoyl-CoA + NAD+  (cytosol)
   Genes: WP_002184714.1

28. 3-hydroxyacyl-CoA dehydrogenase (3-oxotetradecanoyl-CoA), EC 1.1.1.35
   (S)-3-Hydroxytetradecanoyl-CoA + NAD+ => 3-Oxotetradecanoyl-CoA + H+ + NADH  (cytosol)
   Genes: WP_002012412.1

29. Acetyl-CoA C-acyltransferase (tetradecanoyl-CoA) (r), EC 2.3.1.9
   Acetyl-CoA + Tetradecanoyl-CoA (n-C14:0CoA) <=> 3-Oxohexadecanoyl-CoA + CoA  (cytosol)
   Genes: WP_001206332.1 or WP_002111558.1 or WP_002185170.1

30. 3-hydroxyacyl-CoA dehydrogenase (3-oxohexadecanoyl-CoA), EC 1.1.1.35
   3-Oxohexadecanoyl-CoA + H+ + NADH <=> (S)-3-Hydroxyhexadecanoyl-CoA + NAD+  (cytosol)
   Genes: WP_002184714.1

31. 3-hydroxyacyl-CoA dehydrogenase (3-oxohexadecanoyl-CoA), EC 1.1.1.35
   (S)-3-Hydroxyhexadecanoyl-CoA + NAD+ => 3-Oxohexadecanoyl-CoA + H+ + NADH  (cytosol)
   Genes: WP_002012412.1

32. Acetyl-CoA carboxylase, EC 6.4.1.2
   Acetyl-CoA + ATP + Bicarbonate => ADP + H+ + Malonyl-CoA + Phosphate  (cytosol)
   Genes: accA and accC and accD and WP_002086594.1 and WP_002129047.1

33. Malonyl-CoA-ACP transacylase, EC 2.3.1.86
   Acyl carrier protein + Malonyl-CoA <=> CoA + Malonyl-[acyl-carrier protein]  (cytosol)

34. Beta-ketoacyl-ACP synthase, EC 2.3.1.86
   Acetyl-ACP + H+ + Malonyl-[acyl-carrier protein] => Acyl carrier protein + Acetoacetyl-ACP + CO2  (cytosol)
   Genes: WP_001219349.1

35. Acetyl-CoA ACP transacylase, EC 2.3.1.86
   Acyl carrier protein + Acetyl-CoA <=> Acetyl-ACP + CoA  (cytosol)
   Genes: WP_001219349.1

36. Beta-ketoacyl-ACP synthase (2), EC 2.3.1.180
   Acetyl-CoA + H+ + Malonyl-[acyl-carrier protein] => Acetoacetyl-ACP + CO2 + CoA  (cytosol)
   Genes: WP_001219349.1

37. Malonyl-ACP decarboxylase, EC 4.1.1.87
   H+ + Malonyl-[acyl-carrier protein] => Acetyl-ACP + CO2  (cytosol)
   Genes: WP_001219349.1

38. Acetyl-CoA C-acyltransferase (decanoyl-CoA) (r), EC 2.3.1.9
   3-Oxododecanoyl-CoA + CoA => Acetyl-CoA + Decanoyl-CoA (n-C10:0CoA)  (cytosol)
   Genes: WP_002111558.1 or WP_002185170.1

39. 3-hydroxyacyl-CoA dehydrogenase (3-oxododecanoyl-CoA), EC 1.1.1.35
   3-Oxododecanoyl-CoA + H+ + NADH <=> (S)-3-Hydroxydodecanoyl-CoA + NAD+  (cytosol)
   Genes: WP_002184714.1

40. 3-hydroxyacyl-CoA dehydrogenase (3-oxododecanoyl-CoA), EC 1.1.1.35
   (S)-3-Hydroxydodecanoyl-CoA + NAD+ => 3-Oxododecanoyl-CoA + H+ + NADH  (cytosol)
   Genes: WP_002012412.1

Genes: WP_002111558.1, WP_002185170.1, WP_003192474.1, WP_001206332.1, accA, accC, accD, WP_002086594.1, WP_002129047.1, WP_001219349.1, WP_002010905.1, WP_002012412.1, WP_002017012.1, WP_002088868.1, WP_002184714.1

Subsystem: Membrane Lipid Metabolism